Gut microbiome atlas model msp_0079: Reactions with no subsystem (part 1 of 2)
Organism: [Clostridium] sp. CAG:7 (metagenomic species pangenome msp_0079)
434 reactions.

reaction | equation | compartment | EC | gene rule | PMID
rxn00031: Raffinose:raffinose alpha-D-galactosyltransferase | 2 Melitose <=> Sucrose + 1F-alpha-D-Galactosylraffinose | cytosol | 2.4.1.166 | - | -
rxn00059: Benzenediol:oxygen oxidoreductase | O2 + 4 H+ + 4 Benzenediol => 2 H2O + 4 Quinol | cytosol | 1.10.3.2 | - | -
rxn00067: CoA:NAD+ oxidoreductase | NADH + H+ + CoA-disulfide => NAD + 2 CoA | cytosol | 1.8.1.14 | - | -
rxn00106: Triphosphate phosphohydrolase | Phosphate + PPi => H2O + Triphosphate | cytosol | 3.6.1.25, 3.6.1.1 | - | -
rxn00104: ATP:polyphosphate phosphotransferase | ADP + H+ + Triphosphate => ATP + PPi | cytosol | 2.7.4.1 | - | -
rxn10052: adenylate kinase (Inorganic triphosphate) | AMP + H+ + Triphosphate <=> ADP + PPi | cytosol | 2.7.4.3 | - | -
rxn00142: S-Adenosyl-L-homocysteine aminohydrolase | NH3 + S-Inosyl-L-homocysteine => H2O + S-Adenosyl-homocysteine + H+ | cytosol | 3.5.4.28 | - | -
rxn02776: S-Adenosyl-L-methionine:uroporphyrin-III C-methyltransferase | 2 S-Adenosyl-L-methionine + 2 H+ + Uroporphyrin III <=> 2 S-Adenosyl-homocysteine + Sirohydrochlorin | cytosol | 2.1.1.107 | - | -
rxn04046: S-adenosyl-L-methionine:cobalt-factor-II C20-methyltransferase | S-Adenosyl-L-methionine + Cobalt-precorrin 2 <=> S-Adenosyl-homocysteine + H+ + Cobalt-precorrin 3 | cytosol | 2.1.1.151 | - | -
rxn09557: uroporphyrinogen methyltransferase | 2 S-Adenosyl-L-methionine + UroporphyrinogenIII <=> 2 S-Adenosyl-homocysteine + 4 H+ + Sirohydrochlorin | cytosol | 2.1.1.107 | - | -
rxn12221: sirohydrochlorin ferrochelatase | Fe2+ + Sirohydrochlorin <=> 2 H+ + Siroheme | cytosol | - | - | -
Biomass_Bacteria | 54.613 H2O + 59.98 ATP + 0.001787 NAD + 4.5e-05 NADH + 0.000335 NADPH + 0.000112 NADP + 0.000168 CoA + 0.01128 NH3 + 0.000223 FAD + 0.000223 Pyridoxal phosphate + 0.000223 S-Adenosyl-L-methionine + 0.000279 Acetyl-CoA + 0.2557 L-Glutamate + 0.000223 Heme + 0.003008 Mn2+ + 0.5953 Glycine + 0.003008 Zn2+ + 0.4991 L-Alanine + 0.2091 GTP + 0.3334 L-Lysine + 0.2342 L-Aspartate + 0.000223 GSH + 0.00376 Sulfate + 0.2874 L-Arginine + 0.1298 CTP + 0.2557 L-Glutamine + 0.2097 L-Serine + 0.000223 TPP + 0.003008 Cu2+ + 0.1493 L-Methionine + 0.1401 UTP + 0.004512 Ca2+ + 0.05523 L-Tryptophan + 0.18 L-Phenylalanine + 0.134 L-Tyrosine + 3.1e-05 Malonyl-CoA + 9.8e-05 Succinyl-CoA + 0.08899 L-Cysteine + 0.000223 Tetrahydrofolate + 0.004512 Cl- + 0.4378 L-Leucine + 0.02481 dATP + 0.03327 Putrescine + 0.0921 L-Histidine + 0.000223 5-10-Methylenetetrahydrofolate + 0.2148 L-Proline + 0.2342 L-Asparagine + 0.003008 Co2+ + 0.4119 L-Valine + 0.2465 L-Threonine + 0.000223 10-Formyltetrahydrofolate + 0.000223 Chorismate + 0.000223 Riboflavin + 0.02561 dGTP + 0.007519 Mg + 0.006744 Spermidine + 0.2823 L-Isoleucine + 0.000223 5-Methyltetrahydrofolate + 0.02561 dCTP + 0.02481 TTP + 0.000223 Siroheme + 5.5e-05 Bactoprenyl diphosphate + 0.006767 Fe2+ + 0.006767 fe3 + 0.001345 two linked disacharide tripeptide murein units (uncrosslinked, middle of chain) + 0.000605 two disacharide linked murein units, tripeptide crosslinked tetrapeptide (A2pm->D-ala) (middle of chain) + 0.005381 two linked disacharide tetrapeptide murein units (uncrosslinked, middle of chain) + 0.005448 two disacharide linked murein units, tetrapeptide corsslinked tetrapeptide (A2pm->D-ala) (middle of chain) + 0.000673 three disacharide linked murein units (tetrapeptide crosslinked tetrapeptide (A2pm->D-ala) & tetrapeptide corsslinked tetrapeptide (A2pm->D-ala)) (middle of chain) => 59.81 ADP + 58.8062 Phosphate + 0.7498 PPi + 59.81 H+ + Biomass | cytosol | - | - | -
rxn00144: 2,3-Diaminopropionate ammonia-lyase | H2O + H+ + 2,3-Diaminopropionate => 2 NH3 + Pyruvate | cytosol | 4.3.1.15 | - | -
rxn00950: Cystathionine L-homocysteine-lyase (deaminating) | H2O + Cystathionine <=> NH3 + Pyruvate + Homocysteine | cytosol | 4.4.1.8 | - | -
rxn02185: 2-Acetolactate pyruvate-lyase (carboxylating) | TPP + ALCTT <=> Pyruvate + 2-Hydroxyethyl-ThPP | cytosol | 2.2.1.6 | - | -
rxn05938 | CoA + Pyruvate + Oxidizedferredoxin => CO2 + Acetyl-CoA + H+ + Reducedferredoxin | cytosol | 1.2.7.1 | - | -
rxn00972: Acetyl-CoA:citrate CoA-transferase | Acetyl-CoA + Citrate <=> Acetate + (3S)-Citryl-CoA | cytosol | 2.8.3.10 | - | -
rxn03382: O-Acetylhomoserine succinate-lyase (adding cysteine) | Selenocysteine + O-Acetylhomoserine <=> Acetate + H+ + Selenocystathionine | cytosol | 2.5.1.48 | - | -
rxn06694: Acetate:citrate-(pro-3S)-lyase(thiol-form) ligase (AMP-forming) | ATP + Acetate + H+ + Citrate (pro-3S)-lyase (thiol form) <=> PPi + AMP + Citrate (pro-3S)-lyase (acetyl form) | cytosol | 6.2.1.22 | - | -
rxn03374: Selenocystathionine Lysteine-lyase (deaminating) | H2O + Selenocystathionine <=> NH3 + 2-Oxobutyrate + Selenocysteine | cytosol | 4.4.1.1 | - | -
rxn03194: (S)-2-Aceto-2-hydroxybutanoate pyruvate-lyase (carboxylating) | 2-Oxobutyrate + 2-Hydroxyethyl-ThPP => TPP + 2-Aceto-2-hydroxybutanoate | cytosol | 2.2.1.6 | - | -
rxn04676: D-xylulose-5-phosphate:thiamin diphosphate | TPP + D-Xylulose5-phosphate <=> Glyceraldehyde3-phosphate + 2-(1,2-Dihydroxyethyl)-TPP | cytosol | 2.2.1.1, 2.2.1.3 | - | -
rxn04678: D-Sedoheptulose-7-phosphate:thiamin diphosphate | TPP + Sedoheptulose7-phosphate <=> ribose-5-phosphate + 2-(1,2-Dihydroxyethyl)-TPP | cytosol | 2.2.1.1 | - | -
rxn05940: 2-oxobutanoate:ferredoxin 2-oxidoreductase (CoA-propionylating) | CoA + 2-Oxobutyrate + Oxidizedferredoxin <=> CO2 + H+ + Propionyl-CoA + Reducedferredoxin | cytosol | 1.2.7.1, 1.2.7.2 | - | -
rxn05760: L-Glutamate:ferredoxin oxidoreductase (transaminating) | 2 L-Glutamate + Oxidizedferredoxin <=> 2-Oxoglutarate + L-Glutamine + 2 H+ + Reducedferredoxin | cytosol | 1.4.7.1 | - | -
rxn02339: 4-Hydroxy-L-glutamate:2-oxoglutarate aminotransferase | 2-Oxoglutarate + 4-Hydroxy-L-glutamate <=> L-Glutamate + 4-Hydroxy-2-oxoglutarate | cytosol | 2.6.1.23, 2.6.1.1 | - | -
rxn01210: 10-Formyltetrahydrofolate:L-glutamate ligase (ADP-forming) | ATP + L-Glutamate + 10-Formyltetrahydrofolate => ADP + Phosphate + H+ + 10-Formyl-THF-L-glutamate | cytosol | 6.3.2.12, 6.3.2.17 | - | -
rxn06882: 10-Formyltetrahydrofolyl L-glutamate:L-glutamate gamma-ligase | ATP + L-Glutamate + 10-Formyl-THF-L-glutamate => ADP + Phosphate + H+ + 10-Formyl-THF-polyglutamate | cytosol | 6.3.2.17 | - | -
rxn05939: 2-oxoglutarate synthase (rev) | CO2 + H+ + Succinyl-CoA + Reducedferredoxin <=> CoA + 2-Oxoglutarate + Oxidizedferredoxin | cytosol | 1.2.7.3 | - | -
rxn11732 | NADH + 2-Oxoglutarate + H+ => NAD + 2-Hydroxyglutarate | cytosol | 1.1.1.95 | - | -
rxn11735 | ATP + 2-Oxoglutarate + H2CO3 => ADP + Phosphate + H+ + Oxalosuccinate | cytosol | 6.4.1.7 | - | -
rxn05759: Reduced ferredoxin:H+ oxidoreductase | 2 Oxidizedferredoxin + H2 => 2 H+ + 2 Reducedferredoxin | cytosol | 1.12.7.2 | - | -
rxn05937: Ferredoxin:NADP+ oxidoreductase | NADP + H+ + Reducedferredoxin <=> NADPH + Oxidizedferredoxin | cytosol | 1.18.1.2 | - | -
rxn07193: 3-(indol-3-yl)pyruvate:ferredoxin oxidoreductase | CO2 + H+ + S-2-(Indol-3-yl)acetyl-CoA + Reducedferredoxin => CoA + Indolepyruvate + Oxidizedferredoxin | cytosol | 1.2.7.8 | - | -
rxn01133: Acetyl-CoA:maltose O-acetyltransferase | Acetyl-CoA + Maltose => CoA + Acetyl-maltose | cytosol | 2.3.1.79 | - | -
rxn02199: Acetyl-CoA:chloramphenicol O3-acetyltransferase | Acetyl-CoA + Chloramphenicol => CoA + Chloramphenicol 3-acetate | cytosol | 2.3.1.28 | - | -
rxn06190: Acyl-CoA:beta-D-galactoside 6-acetyltransferase | Acetyl-CoA + beta-D-Galactoside => CoA + 6-Acetyl-beta-D-galactoside | cytosol | 2.3.1.18 | - | -
rxn06673: Acetyl-CoA:carbon-dioxide ligase (ADP-forming) | Acetyl-CoA + Carboxybiotin-carboxyl-carrier protein => Malonyl-CoA + Holo-[carboxylase] | cytosol | 6.4.1.2 | - | -
rxn06672: biotin-carboxyl-carrier-protein:carbon-dioxide ligase (ADP-forming) | ATP + H2CO3 + Holo-[carboxylase] <=> ADP + Phosphate + H+ + Carboxybiotin-carboxyl-carrier protein | cytosol | 6.3.4.14 | - | -
rxn08607: D-glucose O-acetyltransferase | Acetyl-CoA + D-Glucose => CoA + 6-Acetyl-D-glucose | cytosol | 2.3.1.79 | - | -
rxn14279: acetyl-CoA:phosphinothricin N-acetyltransferase | Acetyl-CoA + Phosphinothricin <=> CoA + N-Acetylphinothricin | cytosol | 2.3.1.183 | - | -
rxn06200: Phosphoenolpyruvate:protein-L-histidine N-pros-phosphotransferase | Pyruvate + H+ + Protein N-pros-phosphohistidine => Phosphoenolpyruvate + Protein histidine | cytosol | 2.7.3.9 | - | -
rxn00411: CTP:pyruvate O2-phosphotransferase | Phosphoenolpyruvate + CDP => Pyruvate + CTP | cytosol | 2.7.1.40 | - | -
rxn10951: PDH2 | CoA + Pyruvate + FMN + H+ => CO2 + Acetyl-CoA + FMNH2 | cytosol | 1.2.7.1 | - | -
rxn11007: TMDSf | 5-10-Methylenetetrahydrofolate + dUMP + FMNH2 <=> FMN + Tetrahydrofolate + dTMP | cytosol | 2.1.1.45 | - | -
rxn00685: 5,6,7,8-Tetrahydrofolate:NAD+ oxidoreductase | NAD + Tetrahydrofolate => NADH + 3 H+ + Folate | cytosol | 1.5.1.3 | - | -
rxn00687: 5,6,7,8-Tetrahydrofolate:NADP+ oxidoreductase | NADP + Tetrahydrofolate => NADPH + 3 H+ + Folate | cytosol | 1.5.1.3 | - | -
rxn12707: 4-oxalcitromalate aldolase | 4-oxalcitromalate <=> Pyruvate + Oxaloacetate | cytosol | 4.1.3.17 | - | -
rxn90004 | Pyruvate + dCTP <=> Phosphoenolpyruvate + dCDP | cytosol | 2.7.1.40 | - | -
rxn00460: UTP:pyruvate O2-phosphotransferase | UDP + Phosphoenolpyruvate => Pyruvate + UTP | cytosol | 2.7.1.40 | - | -
rxn90005 | Pyruvate + TTP <=> Phosphoenolpyruvate + dTDP | cytosol | 2.7.1.40 | - | -
rxn00517: ITP:pyruvate O2-phosphotransferase | Phosphoenolpyruvate + IDP => Pyruvate + ITP | cytosol | 2.7.1.40 | - | -
rxn00557: ITP:D-fructose-6-phosphate 1-phosphotransferase | ITP + D-fructose-6-phosphate => IDP + D-fructose-1,6-bisphosphate | cytosol | 2.7.1.11 | - | -
rxn08067: adentylate kinase (ITP) | AMP + ITP <=> ADP + IDP | cytosol | 2.7.4.3 | - | -
rxn01348: ITP:Sedoheptulose 7-phosphate 1-phosphotransferase | ITP + Sedoheptulose7-phosphate => IDP + Sedoheptulose 1,7-bisphosphate | cytosol | 2.7.1.11 | - | -
rxn00556: UTP:D-fructose-6-phosphate 1-phosphotransferase | UTP + D-fructose-6-phosphate => UDP + D-fructose-1,6-bisphosphate | cytosol | 2.7.1.11 | - | -
rxn01347: UTP:Sedoheptulose 7-phosphate 1-phosphotransferase | UTP + Sedoheptulose7-phosphate => UDP + Sedoheptulose 1,7-bisphosphate | cytosol | 2.7.1.11 | - | -
rxn09486: UDP-N-acetylglucosamine diphosphorylase | UTP + N-Acetyl-D-glucosamine1-phosphate <=> PPi + UDP-N-acetyl-D-galactosamine | cytosol | 2.7.7.23 | - | -
rxn09340: UDP-N-acetyl-D-galactosamine pyrophosphohydrolase (periplasm) | H2O + UDP-N-acetyl-D-galactosamine => UMP + N-Acetyl-D-galactosamine 1-phosphate | cytosol | 3.6.1.45 | - | -
rxn03902: UDPMurAc(oyl-L-Ala-D-gamma-Glu-L-Lys-D-Ala-D-Ala):undecaprenyl- | Undecaprenylphosphate + UDP-N-acetylmuramoyl-L-alanyl-D-glutamyl-L-lysyl-D-alanyl-D-alanine <=> UMP + N-acetylmuramoyl-L-alanyl-D-glutamyl-L-lysyl-D-alanyl-D-alanine-diphosphoundecaprenol | cytosol | 2.7.8.13 | - | -
rxn03405: UDP-N-acetylglucosamine-N-acetylmuramyl-(pentapeptide)pyrophosphoryl-undecaprenol N-acetylglucosamine transferase | UDP-N-acetylglucosamine + N-acetylmuramoyl-L-alanyl-D-glutamyl-L-lysyl-D-alanyl-D-alanine-diphosphoundecaprenol <=> UDP + Undecaprenyl-diphospho-N-acetylmuramoyl-(N-acetylglucosamine)-L-alanyl-D-glutamyl-L-lysyl-D-alanyl-D-alanine | cytosol | 2.4.1.227 | - | -
rxn03406: Undecaprenyl-diphospho-N-acetylmuramoyl-(N-acetylglucosamine)- | ATP + NH3 + Undecaprenyl-diphospho-N-acetylmuramoyl-(N-acetylglucosamine)-L-alanyl-D-glutamyl-L-lysyl-D-alanyl-D-alanine => ADP + Phosphate + H+ + Undecaprenyl-diphospho-N-acetylmuramoyl-(N-acetylglucosamine)-L-alanyl-D-glutaminyl-L-lysyl-D-alanyl-D-alanine | cytosol | 6.3.1.2 | - | -
rxn06836: L-Alanyl-tRNA:UDP-N-acetylmuramoyl-L-alanyl-D-glutamyl-L-lysyl-D- | Undecaprenyl-diphospho-N-acetylmuramoyl-(N-acetylglucosamine)-L-alanyl-D-glutaminyl-L-lysyl-D-alanyl-D-alanine + 5 Glycyl-tRNA(Gly) => 5 H+ + Undecaprenyl-diphospho-N-acetylmuramoyl-(N-acetylglucosamine)-L- alanyl-D-glutaminyl-L-lysyl-(glycyl)5-D-alanyl-D-alanine + 5 tRNA(Gly) | cytosol | 2.3.2.10 | - | -
rxn06837: L-Alanyl-tRNA:UDP-N-acetylmuramoyl-L-alanyl-D-glutamyl-L-lysyl-D- | 4 H+ + Undecaprenyl-diphospho-N-acetylmuramoyl-(N-acetylglucosamine)-L- alanyl-D-isoglutaminyl-L-lysyl-(glycyl)5-D-alanyl-D-alanine + 5 tRNA(Gly) => Undecaprenyl-diphospho-N-acetylmuramoyl-(N-acetylglucosamine)-L-alanyl-D-isoglutaminyl-L-lysyl-D-alanyl-D-alanine + 5 Glycyl-tRNA(Gly) | cytosol | 2.3.2.10 | - | -
rxn06838: L-Alanyl-tRNA:UDP-N-acetylmuramoyl-L-alanyl-D-glutamyl-L-lysyl-D- | Undecaprenyl-diphospho-N-acetylmuramoyl-(N-acetylglucosamine)-L-alanyl-D-glutaminyl-meso-2,6-diaminopimeloyl-D-alanyl-D-alanine + 5 Glycyl-tRNA(Gly) => 5 H+ + Undecaprenyl-diphospho-N-acetylmuramoyl-(N-acetylglucosamine)-L- alanyl-D-glutaminyl-meso-2,6-diaminopimeloyl-(glycyl)5-D-alanyl-D- alanine + 5 tRNA(Gly) | cytosol | 2.3.2.10 | - | -
rxn08035: N-acetyl-D-galactosamine 1-phosphatase (periplasm) | H2O + N-Acetyl-D-galactosamine 1-phosphate => Phosphate + H+ + N-Acetyl-D-chondrosamine | cytosol | 3.1.3.10 | - | -
rxn04952: L-aspartate:NAD+ oxidoreductase (deaminating) | NADH + NH3 + Oxaloacetate + H+ => H2O + NAD + L-Aspartate | cytosol | 1.4.1.21 | - | -
rxn04953: L-aspartate:NADP+ oxidoreductase (deaminating) | NADPH + NH3 + Oxaloacetate + H+ => H2O + NADP + L-Aspartate | cytosol | 1.4.1.21 | - | -
rxn00554: CTP:D-fructose-6-phosphate 1-phosphotransferase | CTP + D-fructose-6-phosphate => CDP + D-fructose-1,6-bisphosphate | cytosol | 2.7.1.11 | - | -
rxn01346: CTP:Sedoheptulose 7-phosphate 1-phosphotransferase | CTP + Sedoheptulose7-phosphate => CDP + Sedoheptulose 1,7-bisphosphate | cytosol | 2.7.1.11 | - | -
rxn01892: CTP:N-acylneuraminate cytidylyltransferase | CTP + N-Acylneuraminate => PPi + CMP-N-acylneuraminate | cytosol | 2.7.7.43 | - | -
rxn08306: CDP-diacylglycerol synthetase (n-C12:0) | CTP + 1,2-didodecanoyl-sn-glycerol 3-phosphate <=> PPi + CDP-1,2-didodecanoylglycerol | cytosol | 2.7.7.41 | - | -
rxn09108: Phosphatidylglycerol synthase (n-C12:0) | Glycerol-3-phosphate + CDP-1,2-didodecanoylglycerol <=> CMP + Phosphatidylglycerophosphate didodecanoyl | cytosol | 2.7.8.5 | - | -
rxn08307: CDP-diacylglycerol synthetase (n-C14:0) | CTP + 1,2-ditetradecanoyl-sn-glycerol 3-phosphate <=> PPi + CDP-1,2-ditetradecanoylglycerol | cytosol | 2.7.7.41 | - | -
rxn09109: Phosphatidylglycerol synthase (n-C14:0) | Glycerol-3-phosphate + CDP-1,2-ditetradecanoylglycerol <=> CMP + Phosphatidylglycerophosphate ditetradecanoyl | cytosol | 2.7.8.5 | - | -
rxn08308: CDP-diacylglycerol synthetase (n-C14:1) | CTP + 1,2-ditetradec-7-enoyl-sn-glycerol 3-phosphate <=> PPi + CDP-1,2-ditetradec-7-enoylglycerol | cytosol | 2.7.7.41 | - | -
rxn09110: Phosphatidylglycerol synthase (n-C14:1) | Glycerol-3-phosphate + CDP-1,2-ditetradec-7-enoylglycerol <=> CMP + Phosphatidylglycerophosphate ditetradec-7-enoyl | cytosol | 2.7.8.5 | - | -
rxn08309: CDP-diacylglycerol synthetase (n-C16:0) | CTP + 1,2-dihexadecanoyl-sn-glycerol 3-phosphate <=> PPi + CDP-1,2-dihexadecanoylglycerol | cytosol | 2.7.7.41 | - | -
rxn09111: Phosphatidylglycerol synthase (n-C16:0) | Glycerol-3-phosphate + CDP-1,2-dihexadecanoylglycerol => CMP + Phosphatidylglycerophosphate dihexadecanoyl | cytosol | 2.7.8.5 | - | -
rxn08310: CDP-diacylglycerol synthetase (n-C16:1) | CTP + 1,2-dihexadec-9-enoyl-sn-glycerol 3-phosphate <=> PPi + CDP-1,2-dihexadec-9-enoylglycerol | cytosol | 2.7.7.41 | - | -
rxn09112: Phosphatidylglycerol synthase (n-C16:1) | Glycerol-3-phosphate + CDP-1,2-dihexadec-9-enoylglycerol <=> CMP + Phosphatidylglycerophosphate dihexadec-9-enoyl | cytosol | 2.7.8.5 | - | -
rxn08311: CDP-diacylglycerol synthetase (n-C18:0) | CTP + 1,2-dioctadecanoyl-sn-glycerol 3-phosphate <=> PPi + CDP-1,2-dioctadecanoylglycerol | cytosol | 2.7.7.41 | - | -
rxn09113: Phosphatidylglycerol synthase (n-C18:0) | Glycerol-3-phosphate + CDP-1,2-dioctadecanoylglycerol <=> CMP + Phosphatidylglycerophosphate dioctadecanoyl | cytosol | 2.7.8.5 | - | -
rxn08312: CDP-diacylglycerol synthetase (n-C18:1) | CTP + 1,2-dioctadec-11-enoyl-sn-glycerol 3-phosphate <=> PPi + CDP-1,2-dioctadec-11-enoylglycerol | cytosol | 2.7.7.41 | - | -
rxn09114: Phosphatidylglycerol synthase (n-C18:1) | Glycerol-3-phosphate + CDP-1,2-dioctadec-11-enoylglycerol <=> CMP + Phosphatidylglycerophosphate dioctadec-11-enoyl | cytosol | 2.7.8.5 | - | -
rxn09237: ribonucleoside-triphosphate reductase (CTP) (flavodoxin) | CTP + flavodoxin (reduced) <=> H2O + dCTP + flavodoxin (oxidized) | cytosol | - | - | -
rxn08519: flavodoxin reductase (NADPH) | NADPH + H+ + flavodoxin (oxidized) <=> NADP + flavodoxin (reduced) | cytosol | 1.18.1.2 | - | -
rxn09235: ribonucleoside-triphosphate reductase (ATP) (flavodoxin) | ATP + flavodoxin (reduced) <=> H2O + dATP + flavodoxin (oxidized) | cytosol | - | - | -
rxn90003 | H+ + dATP + 3-Phosphoglycerate <=> dADP + 1,3-Bisphospho-D-glycerate | cytosol | 2.7.2.3 | - | -
rxn90002 | H+ + 3-Phosphoglycerate + dGTP <=> 1,3-Bisphospho-D-glycerate + dGDP | cytosol | 2.7.2.3 | - | -
rxn09616: mevalonate kinase (ctp) | CTP + Mevalonic acid => CDP + 5-phosphomevalonate | cytosol | 2.7.1.36 | - | -
rxn10003: phosphopantothenate-cysteine ligase | CTP + L-Cysteine + 4-phosphopantothenate => Phosphate + H+ + CDP + (R)-4'-Phosphopantothenoyl-L-cysteine | cytosol | 6.3.2.5 | - | -
rxn10220: isoheptadecanoyl-phosphatidate cytidylyltransferase | CTP + 1,2-diisoheptadecanoyl-sn-glycerol 3-phosphate <=> PPi + CDP-1,2-diisoheptadecanoylglycerol | cytosol | 2.7.7.41 | - | -
rxn10259: isoheptadecanoyl-CDPdiacylglycerol:sn-glycerol-3-phosphate 3-phosphatidyltransferase | Glycerol-3-phosphate + CDP-1,2-diisoheptadecanoylglycerol => CMP + Diisoheptadecanoylphosphatidylglycerophosphate | cytosol | 2.7.8.5 | - | -
rxn10221: anteisoheptadecanoyl-phosphatidate cytidylyltransferase | CTP + 1,2-dianteisoheptadecanoyl-sn-glycerol 3-phosphate <=> PPi + CDP-1,2-dianteisoheptadecanoylglycerol | cytosol | 2.7.7.41 | - | -
rxn10260: anteisoheptadecanoyl-CDPdiacylglycerol:sn-glycerol-3-phosphate 3-phosphatidyltransferase | Glycerol-3-phosphate + CDP-1,2-dianteisoheptadecanoylglycerol => CMP + Dianteisoheptadecanoylphosphatidylglycerophosphate | cytosol | 2.7.8.5 | - | -
rxn10222: isotetradecanoyl-phosphatidate cytidylyltransferase | CTP + 1,2-diisotetradecanoyl-sn-glycerol 3-phosphate <=> PPi + CDP-1,2-diisotetradecanoylglycerol | cytosol | 2.7.7.41 | - | -
rxn10261: isotetradecanoyl-CDPdiacylglycerol:sn-glycerol-3-phosphate 3-phosphatidyltransferase | Glycerol-3-phosphate + CDP-1,2-diisotetradecanoylglycerol => CMP + Diisotetradecanoylphosphatidylglycerophosphate | cytosol | 2.7.8.5 | - | -
rxn10223: isopentadecanoyl-phosphatidate cytidylyltransferase | CTP + 1,2-diisopentadecanoyl-sn-glycerol 3-phosphate <=> PPi + CDP-1,2-diisopentadecanoylglycerol | cytosol | 2.7.7.41 | - | -
rxn10262: isopentadecanoyl-CDPdiacylglycerol:sn-glycerol-3-phosphate 3-phosphatidyltransferase | Glycerol-3-phosphate + CDP-1,2-diisopentadecanoylglycerol => CMP + Diisopentadecanoylphosphatidylglycerophosphate | cytosol | 2.7.8.5 | - | -
rxn10224: anteisopentadecanoyl-phosphatidate cytidylyltransferase | CTP + 1,2-dianteisopentadecanoyl-sn-glycerol 3-phosphate <=> PPi + CDP-1,2-dianteisopentadecanoylglycerol | cytosol | 2.7.7.41 | - | -
rxn10263: anteisopentadecanoyl-CDPdiacylglycerol:sn-glycerol-3-phosphate 3-phosphatidyltransferase | Glycerol-3-phosphate + CDP-1,2-dianteisopentadecanoylglycerol => CMP + Dianteisopentadecanoylphosphatidylglycerophosphate | cytosol | 2.7.8.5 | - | -
rxn10225: isohexadecanoyl-phosphatidate cytidylyltransferase | CTP + 1,2-diisohexadecanoyl-sn-glycerol 3-phosphate <=> PPi + CDP-1,2-diisohexadecanoylglycerol | cytosol | 2.7.7.41 | - | -
rxn10264: isohexadecanoyl-CDPdiacylglycerol:sn-glycerol-3-phosphate 3-phosphatidyltransferase | Glycerol-3-phosphate + CDP-1,2-diisohexadecanoylglycerol => CMP + Diisohexadecanoylphosphatidylglycerophosphate | cytosol | 2.7.8.5 | - | -
rxn00559: D-Mannose-6-phosphate ketol-isomerase | D-mannose-6-phosphate <=> D-fructose-6-phosphate | cytosol | 5.3.1.8 | - | -
rxn00551: Pyrophosphate:D-fructose-6-phosphate 1-phosphotransferase | PPi + D-fructose-6-phosphate => Phosphate + H+ + D-fructose-1,6-bisphosphate | cytosol | 2.7.1.90 | - | -
rxn00558: D-Glucose-6-phosphate ketol-isomerase | D-glucose-6-phosphate <=> D-fructose-6-phosphate | cytosol | 5.3.1.9 | - | -
rxn00585: trans-1,2-dihydrobenzene-1,2-diol:NADP+ oxidoreductase | NADP + trans-1,2-Dihydrobenzene-1,2-diol => NADPH + H+ + Catechol | cytosol | 1.3.1.20 | - | -
rxn00608: 6-Phospho-beta-D-glucosyl-(1,4)-D-gluxose glucohydrolase | H2O + cellobiose 6-phoshate => D-Glucose + D-glucose-6-phosphate | cytosol | 3.2.1.86 | - | -
rxn00223: xylose isomerase | D-Glucose <=> D-Fructose | cytosol | 5.3.1.5 | - | -
rxn00547: ATP:D-fructose 6-phosphotransferase | ATP + D-Fructose => ADP + D-fructose-6-phosphate | cytosol | 2.7.1.1, 2.7.1.4 | - | -
rxn08129: Amylomaltase (maltohexaose) | Maltose + Maltohexaose <=> D-Glucose + Maltoheptaose | cytosol | 2.4.1.25 | - | -
rxn09502: Glucokinase | ATP + D-Glucose => ADP + beta-D-Glucose 6-phosphate | cytosol | 2.7.1.2 | - | -
rxn09978: beta-glucosidase (methyl-alpha-D-glucoside) | H2O + alpha-Methyl-D-glucoside <=> D-Glucose + Methanol | cytosol | 3.2.1.21 | - | -
rxn09979: beta-glucosidase | H2O + beta-Methylglucoside <=> D-Glucose + Methanol | cytosol | 3.2.1.21 | - | -
rxn06196: Protein-L-glutamate-O4-methyl-ester acylhydrolase | H2O + Protein glutamate methyl ester <=> H+ + Methanol + Protein glutamate | cytosol | 3.1.1.61 | - | -
rxn06195: S-Adenosyl-L-methionine:protein-L-glutamate O-methyltransferase | S-Adenosyl-L-methionine + Protein glutamate => S-Adenosyl-homocysteine + Protein glutamate methyl ester | cytosol | 2.1.1.80 | - | -
rxn11511 | H2O + Fructoselysine 6-phosphate <=> L-Lysine + D-glucose-6-phosphate | cytosol | 3.5.-.- | - | -
rxn08857: Lysyl-tRNA synthetase | ATP + L-Lysine + H+ + tRNA(Lys) => PPi + AMP + L-Lysine-tRNA (Lys) | cytosol | 6.1.1.6 | - | -
rxn00622: Glycerophosphodiester glycerophosphohydrolase | H2O + Glycerophosphodiester => Alcohol + Glycerol-3-phosphate | cytosol | 3.1.4.46 | - | -
rxn12013: thiol-containing-reductant:hydroperoxide oxidoreductase | H2O + Alcohol + R-S-S-R => 2 RSH + ROOH | cytosol | 1.11.1.15 | - | -
rxn07199: thiol-containing-reductant:hydroperoxide oxidoreductase | 2 RSH + ROOH <=> H2O + ROH + R-S-S-R | cytosol | 1.11.1.15 | - | -
rxn05269: G3POA_BS | Glycerol-3-phosphate + 0.1 Palmitoyl-CoA + 0.03 strcoa + 0.03 Myristoyl-CoA + 0.07 fa11coa + 0.17 fa12coa + 0.01 fa1coa + 0.2 fa3coa + 0.34 fa4coa + 0.05 fa6coa <=> CoA + 0.01 1ag3p_BS | cytosol | 2.3.1.15 | - | -
rxn10410: glycerol-3-phosphate O-acyltransferase | Glycerol-3-phosphate + 0.1 Palmitoyl-CoA + 0.03 strcoa + 0.03 Myristoyl-CoA + 0.07 Iso-C17:0 CoA + 0.17 Anteiso-C17:0 CoA + 0.01 Iso-C14:0 CoA + 0.2 Iso-C15:0 CoA + 0.34 Anteiso-C15:0 CoA + 0.05 Iso-C16:0 CoA <=> CoA + 0.01 1ag3p_BS | cytosol | 2.3.1.15 | - | -
rxn08546: glycerol-3-phosphate acyltransferase (C12:0) | Glycerol-3-phosphate + Dodecanoyl-ACP => ACP + 1-dodecanoyl-sn-glycerol 3-phosphate | cytosol | 2.3.1.15 | - | -
rxn05457: tetradecanoyl-ACP:[acyl-carrier-protein] transferase | CoA + Myristoyl-ACP <=> Myristoyl-CoA + ACP | cytosol | 2.3.1.1 | - | -
rxn10203: myristoyl-glycerol-3-phosphate O-acyltransferase | Glycerol-3-phosphate + Myristoyl-CoA => CoA + 1-tetradecanoyl-sn-glycerol 3-phosphate | cytosol | 2.3.1.15 | - | -
rxn08084: 1-tetradecanoyl-sn-glycerol 3-phosphate O-acyltransferase (n-C14:0) | Myristoyl-ACP + 1-tetradecanoyl-sn-glycerol 3-phosphate => ACP + 1,2-ditetradecanoyl-sn-glycerol 3-phosphate | cytosol | 2.3.1.51 | - | -
rxn08085: 1-tetradec-7-enoyl-sn-glycerol 3-phosphate O-acyltransferase (n-C14:1) | Tetradecenoyl-ACP + 1-tetradec-7-enoyl-sn-glycerol 3-phosphate <=> ACP + 1,2-ditetradec-7-enoyl-sn-glycerol 3-phosphate | cytosol | 2.3.1.51 | - | -
rxn08089: 1-octadec-7-enoyl-sn-glycerol 3-phosphate O-acyltransferase (n-C18:1) | Octadecenoyl-ACP + 1-octadec-11-enoyl-sn-glycerol 3-phosphate <=> ACP + 1,2-dioctadec-11-enoyl-sn-glycerol 3-phosphate | cytosol | 2.3.1.51 | - | -
rxn08548: glycerol-3-phosphate acyltransferase (C14:1) | Glycerol-3-phosphate + Tetradecenoyl-ACP <=> ACP + 1-tetradec-7-enoyl-sn-glycerol 3-phosphate | cytosol | 2.3.1.15 | - | -
rxn08552: glycerol-3-phosphate acyltransferase (C18:1) | Glycerol-3-phosphate + Octadecenoyl-ACP <=> ACP + 1-octadec-11-enoyl-sn-glycerol 3-phosphate | cytosol | 2.3.1.15 | - | -
rxn10212: myristoyl-1-acylglycerol-3-phosphate O-acyltransferase | Myristoyl-CoA + 1-tetradecanoyl-sn-glycerol 3-phosphate => CoA + 1,2-ditetradecanoyl-sn-glycerol 3-phosphate | cytosol | 2.3.1.51 | - | -
rxn08083: 1-tetradecanoyl-sn-glycerol 3-phosphate O-acyltransferase (n-C12:0) | Dodecanoyl-ACP + 1-dodecanoyl-sn-glycerol 3-phosphate => ACP + 1,2-didodecanoyl-sn-glycerol 3-phosphate | cytosol | 2.3.1.51 | - | -
rxn08547: glycerol-3-phosphate acyltransferase (C14:0) | Glycerol-3-phosphate + Myristoyl-ACP => ACP + 1-tetradecanoyl-sn-glycerol 3-phosphate | cytosol | 2.3.1.15 | - | -
rxn08549: glycerol-3-phosphate acyltransferase (C16:0) | Glycerol-3-phosphate + Palmitoyl-ACP => ACP + 1-hexadecanoyl-sn-glycerol 3-phosphate | cytosol | 2.3.1.15 | - | -
rxn08086: 1-hexadecanoyl-sn-glycerol 3-phosphate O-acyltransferase (n-C16:0) | Palmitoyl-ACP + 1-hexadecanoyl-sn-glycerol 3-phosphate => ACP + 1,2-dihexadecanoyl-sn-glycerol 3-phosphate | cytosol | 2.3.1.51 | - | -
rxn10211: palmitoyl-1-acylglycerol-3-phosphate O-acyltransferase | Palmitoyl-CoA + 1-hexadecanoyl-sn-glycerol 3-phosphate => CoA + 1,2-dihexadecanoyl-sn-glycerol 3-phosphate | cytosol | 2.3.1.51 | - | -
rxn08550: glycerol-3-phosphate acyltransferase (C16:1) | Glycerol-3-phosphate + Hexadecenoyl-ACP => ACP + 1-hexadec-9-enoyl-sn-glycerol 3-phosphate | cytosol | 2.3.1.15 | - | -
rxn08087: 1-hexadec-7-enoyl-sn-glycerol 3-phosphate O-acyltransferase (n-C16:1) | Hexadecenoyl-ACP + 1-hexadec-9-enoyl-sn-glycerol 3-phosphate => ACP + 1,2-dihexadec-9-enoyl-sn-glycerol 3-phosphate | cytosol | 2.3.1.51 | - | -
rxn08551: glycerol-3-phosphate acyltransferase (C18:0) | Glycerol-3-phosphate + Octadecanoyl-ACP => ACP + 1-octadecanoyl-sn-glycerol 3-phosphate | cytosol | 2.3.1.15 | - | -
rxn08088: 1-octadecanoyl-sn-glycerol 3-phosphate O-acyltransferase (n-C18:0) | Octadecanoyl-ACP + 1-octadecanoyl-sn-glycerol 3-phosphate => ACP + 1,2-dioctadecanoyl-sn-glycerol 3-phosphate | cytosol | 2.3.1.51 | - | -
rxn10213: stearoyl-1-acylglycerol-3-phosphate O-acyltransferase | strcoa + 1-octadecanoyl-sn-glycerol 3-phosphate => CoA + 1,2-dioctadecanoyl-sn-glycerol 3-phosphate | cytosol | 2.3.1.51 | - | -
rxn10202: palmitoyl-glycerol-3-phosphate O-acyltransferase | Glycerol-3-phosphate + Palmitoyl-CoA => CoA + 1-hexadecanoyl-sn-glycerol 3-phosphate | cytosol | 2.3.1.15 | - | -
rxn10205: isoheptadecanoyl-glycerol-3-phosphate O-acyltransferase | Glycerol-3-phosphate + fa11coa => CoA + 1-isoheptadecanoyl-sn-glycerol 3-phosphate | cytosol | 2.3.1.15 | - | -
rxn10214: isoheptadecanoyl-1-acylglycerol-3-phosphate O-acyltransferase | fa11coa + 1-isoheptadecanoyl-sn-glycerol 3-phosphate => CoA + 1,2-diisoheptadecanoyl-sn-glycerol 3-phosphate | cytosol | 2.3.1.51 | - | -
rxn10206: anteisoheptadecanoyl-glycerol-3-phosphate O-acyltransferase | Glycerol-3-phosphate + fa12coa => CoA + 1-anteisoheptadecanoyl-sn-glycerol 3-phosphate | cytosol | 2.3.1.15 | - | -
rxn10215: anteisoheptadecanoyl-1-acylglycerol-3-phosphate O-acyltransferase | fa12coa + 1-anteisoheptadecanoyl-sn-glycerol 3-phosphate => CoA + 1,2-dianteisoheptadecanoyl-sn-glycerol 3-phosphate | cytosol | 2.3.1.51 | - | -
rxn10207: isotetradecanoyl-glycerol-3-phosphate O-acyltransferase | Glycerol-3-phosphate + fa1coa => CoA + 1-isotetradecanoyl-sn-glycerol 3-phosphate | cytosol | 2.3.1.15 | - | -
rxn10216: isotetradecanoyl-1-acylglycerol-3-phosphate O-acyltransferase | fa1coa + 1-isotetradecanoyl-sn-glycerol 3-phosphate => CoA + 1,2-diisotetradecanoyl-sn-glycerol 3-phosphate | cytosol | 2.3.1.51 | - | -
rxn10208: isopentadecanoyl-glycerol-3-phosphate O-acyltransferase | Glycerol-3-phosphate + fa3coa => CoA + 1-isopentadecanoyl-sn-glycerol 3-phosphate | cytosol | 2.3.1.15 | - | -
rxn10217: isopentadecanoyl-1-acylglycerol-3-phosphate O-acyltransferase | fa3coa + 1-isopentadecanoyl-sn-glycerol 3-phosphate => CoA + 1,2-diisopentadecanoyl-sn-glycerol 3-phosphate | cytosol | 2.3.1.51 | - | -
rxn10209: anteisopentadecanoyl-glycerol-3-phosphate O-acyltransferase | Glycerol-3-phosphate + fa4coa => CoA + 1-anteisopentadecanoyl-sn-glycerol 3-phosphate | cytosol | 2.3.1.15 | - | -
rxn10218: anteisopentadecanoyl-1-acylglycerol-3-phosphate O-acyltransferase | fa4coa + 1-anteisopentadecanoyl-sn-glycerol 3-phosphate => CoA + 1,2-dianteisopentadecanoyl-sn-glycerol 3-phosphate | cytosol | 2.3.1.51 | - | -
rxn10210: isohexadecanoyl-glycerol-3-phosphate O-acyltransferase | Glycerol-3-phosphate + fa6coa => CoA + 1-isohexadecanoyl-sn-glycerol 3-phosphate | cytosol | 2.3.1.15 | - | -
rxn10219: isohexadecanoyl-1-acylglycerol-3-phosphate O-acyltransferase | fa6coa + 1-isohexadecanoyl-sn-glycerol 3-phosphate => CoA + 1,2-diisohexadecanoyl-sn-glycerol 3-phosphate | cytosol | 2.3.1.51 | - | -
rxn00743: Glycerone phosphate phosphohydrolase (alkaline optimum) | H2O + Glycerone-phosphate => Phosphate + H+ + Glycerone | cytosol | 3.1.3.1 | - | -
rxn00796: Dethiobiotin:sulfur sulfurtransferase | 2 S + Dethiobiotin => BIOT + H2S | cytosol | 2.8.1.6 | - | -
rxn06726: Biotin:apo-[acetyl-CoA:carbondioxide ligase (ADP-forming)] ligase | ATP + H+ + BIOT + Apo-[acetyl-CoA carboxylase] => PPi + AMP + Holo-[acetyl-CoA carboxylase] | cytosol | 6.3.4.15 | - | -
rxn00809: D-Galactose:NAD+ 1-oxidoreductase | NADH + Dulcose => NAD + 3 H+ + Galactose | cytosol | 1.1.1.21 | - | -
rxn08582: aldose-1-epimerase | beta D-Galactose <=> Galactose | cytosol | 5.1.3.3 | - | -
rxn00811: D-Galactose:NADP+ 1-oxidoreductase | NADPH + Dulcose => NADP + 3 H+ + Galactose | cytosol | 1.1.1.21 | - | -
rxn00889: sn-Glycero-3-phospho-1-inositol glycerophosphohydrolase | H2O + sn-glycero-3-Phospho-1-inositol => Glycerol-3-phosphate + L-Inositol | cytosol | 3.1.4.44, 3.1.4.46 | - | -
rxn00909: 5-Methyltetrahyfrofolate:(acceptor) oxidoreductase | 5-10-Methylenetetrahydrofolate + FADH2 <=> FAD + 5-Methyltetrahydrofolate | cytosol | 1.5.1.20, 1.7.99.5 | - | -
rxn00955: S-(5-deoxy-D-ribos-5-yl)-L-homocysteine homocysteine-lyase | H2O + S-Ribosylhomocysteine => D-Ribose + Homocysteine | cytosol | 4.4.1.21 | - | -
rxn01683: N-D-ribosylpurine ribohydrolase | H2O + Nebularine <=> D-Ribose + Purine | cytosol | 3.2.2.1 | - | -
rxn01684: Purine nucleoside:orthophosphate ribosyltransferase | Phosphate + H+ + Nebularine <=> Purine + Ribose 1-phosphate | cytosol | 2.4.2.1 | - | -
rxn00973: citrate hydro-lyase | Citrate <=> Isocitrate | cytosol | 4.2.1.3 | - | -
rxn01052: Cellobiose 2-epimerase | CELB <=> D-Glucosyl-D-mannose | cytosol | 5.1.3.11 | - | -
rxn01155: N-Acyl-D-glutamate amidohydrolase | H2O + N-Acyl-D-glutamate => Carboxylic acid + D-Glutamate | cytosol | 3.5.1.82 | - | -
rxn01228: Lactose 6-phosphate galactohydrolase | H2O + Lactose-6-phosphate => Phosphate + H+ + LACT | cytosol | 3.2.1.23 | - | -
rxn00816: Lactose galactohydrolase | H2O + LACT => D-Glucose + Galactose | cytosol | 3.2.1.108, 3.2.1.23 | - | -
rxn01237: butanoate:NAD+ delta2-oxidoreductase | NADH + H+ + 2-Butenoate => NAD + Butyrate | cytosol | 1.3.1.31 | - | -
rxn01241: Dihydrolipoamide:NAD+ oxidoreductase | NAD + Dihydrolipoamide <=> NADH + H+ + Lipoamide | cytosol | 1.8.1.4 | - | -
rxn01259: Isomaltose 6-alpha-D-glucanohydrolase | H2O + Brachiose => 2 D-Glucose | cytosol | 3.2.1.10 | - | -
rxn01480: 3-Hydroxy-2-methylpropanoate:NAD+ oxidoreductase | NADH + H+ + 3-Oxo-2-methylpropanoate => NAD + 3-Hydroxyisobutyrate | cytosol | 1.1.1.31, 1.1.1.35 | - | -
rxn01503: succinyl-CoA:3-hydroxy-3-methylglutarate CoA-transferase | Succinyl-CoA + Meglutol <=> Succinate + HMG-CoA | cytosol | 2.8.3.13 | - | -
rxn01816: O-Succinyl-L-homoserine succinate-lyase (adding cysteine) | Succinate + Cystathionine <=> L-Cysteine + O-Succinyl-L-homoserine | cytosol | 2.5.1.48, 4.2.99.9 | - | -
rxn09631: thiazole phosphate synthesis (xylulose 5-phosphate), yeast-specific | Glycine + H+ + L-Cysteine + D-Xylulose5-phosphate + O-Acetyl-L-homoserine => 3 H2O + CO2 + NH3 + Pyruvate + Acetate + GABA + 4-Methyl-5--2-phosphoethyl-thiazole | cytosol | - | - | -
rxn01562: Pyrimidine-5'-nucleotide phosphoribo(deoxyribo)hydrolase | H2O + Pyrimidine 5'-nucleotide => 3 H+ + ribose-5-phosphate + Pyrimidine | cytosol | 3.2.2.10 | - | -
rxn01563: N-D-Ribosylpyrimidine ribohydrolase | H2O + N-D-Ribosylpyrimidine => H+ + D-Ribose + Pyrimidine | cytosol | 3.2.2.8 | - | -
rxn01594: ATP:streptomycin 3''-adenylyltransferase | ATP + Streptomycin => PPi + 3''-Adenylylstreptomycin | cytosol | 2.7.7.47 | - | -
rxn01741: Shikimate:NADP+ 5-oxidoreductase | NADPH + H+ + 5-Dehydroshikimate => NADP + Shikimate | cytosol | 1.1.1.25 | - | -
rxn01835: Lactaldehyde:NAD+ 1-oxidoreductase | NADH + H+ + 2-Oxopropanal => NAD + Lactaldehyde | cytosol | 1.1.1.21 | - | -
rxn01879: Propane-1,2-diol:NAD+ 1-oxidoreductase | NADPH + H+ + Lactaldehyde => NADP + 1,2-Propanediol | cytosol | 1.1.1.21 | - | -
rxn02023: (R)-10-Hydroxystearate 10-hydro-lyase | H2O + Oleate => (R)-10-Hydroxystearate | cytosol | 4.2.1.53 | - | -
rxn02106: 2-Propyn-1-al:NAD+ oxidoreductase | H2O + NAD + 2-Propyn-1-al => NADH + 2 H+ + Propynoate | cytosol | 1.2.1.3 | - | -
rxn02138: dTDPglucose 4-epimerase | dTDPglucose <=> dTDP-galactose | cytosol | 5.1.3.2 | - | -
rxn02187: 2-Acetolactate methylmutase | 2-Oxo-3-hydroxyisovalerate => ALCTT | cytosol | 5.4.99.3, 1.1.1.86 | - | -
rxn02195: 3'-Ribonucleotide phosphohydrolase | H2O + 3'-Ribonucleotide => Phosphate + H+ + Ribonucleoside | cytosol | 3.1.3.6 | - | -
rxn02425 | H2O + L-methylmalonyl-CoA => CoA + H+ + Methylmalonate | cytosol | - | - | -
rxn02454: Nucleoside-2',3'-cyclic-phosphate 3'-nucleotidohydrolase | H2O + 2',3'-Cyclic nucleotide => Nucleoside 3'-phosphate | cytosol | 3.1.4.16 | - | -
rxn02547: 4-Cresol,NADPH:oxogen oxidoreductase (2-hydroxylating) | NADPH + O2 + H+ + p-Cresol => H2O + NADP + 3-Methylcatechol | cytosol | 1.14.13.7 | - | -
rxn02581: Galactosylglycerol galactohydrolase | H2O + Galactosylglycerol => Glycerol + Galactose | cytosol | 3.2.1.23 | - | -
rxn02632: (S,S)-Butane-2,3-diol:NAD+ oxidoreductase | NAD + (S,S)-2,3-Butanediol <=> NADH + H+ + (S)-Acetoin | cytosol | 1.1.1.76 | - | -
rxn02822: Digalactosylceramide galactohydrolase | H2O + Digalactosylceramide => Galactose + Cerebroside | cytosol | 3.2.1.22 | - | -
rxn02875: N-Acetylmuramoyl-Ala amidohydrolase | H2O + N-Acetylmuramoyl-Ala <=> L-Alanine + N-Acetyl-D-muramoate | cytosol | 3.5.1.28 | - | -
rxn14346: N-Acetylmuramoyl-Ala amidohydrolase | H2O + N-Acetylmuramoyl-Ala <=> L-Alanine + N-Acetylmuramate | cytosol | 3.5.1.28 | - | -
rxn02922: Trihexosylceramide N-acetylhexosaminohydrolase | H2O + Globoside => N-Acetyl-D-chondrosamine + Trihexosylceramide | cytosol | 3.2.1.52 | - | -
rxn02936: 3-Phospho-D-erythronate hydro-lyase | 3-Phospho-D-erythronate <=> H2O + Phosphoenol-4-deoxy-3-tetrulosonate | cytosol | 4.2.1.11 | - | -
rxn02990: (S)-4-Amino-5-oxopentanoate:NADP+ 5-oxidoreductase | NADP + Phosphate + L-Glutamate1-semialdehyde <=> NADPH + L-Glutamyl 1-phosphate | cytosol | 1.2.1.41 | - | -
rxn03008: Androstan-3alpha,17beta-diol:NAD+ oxidoreductase | NADH + H+ + Androstanolone => NAD + Androstan-3alpha,17beta-diol | cytosol | 1.1.1.53 | - | -
rxn03094: Glycodeoxycholate amidohydrolase | H2O + Glycodeoxycholate <=> Glycine + Deoxycholate | cytosol | 3.5.1.24 | - | -
rxn08133: aminopeptidase (pro-gly) | H2O + L-Prolinylglycine <=> Glycine + L-Proline | cytosol | 3.4.11.2 | - | -
rxn13741: proline oxidase | L-Proline + Ubiquinone-8 => H+ + 1-Pyrroline-5-carboxylate + Ubiquinol-8 | cytosol | 1.5.1.2 | - | -
rxn03095: Taurodeoxycholate amidohydrolase | H2O + Taurodeoxycholate <=> Taurine + Deoxycholate | cytosol | 3.5.1.24 | - | -
rxn03123: UDPgalactose:beta-D-galactosyl-1,4-N-acetyl-D-glucosamine | UDP-galactose + N-Acetyllactosamine <=> UDP + alpha-D-Galactosyl-1,3-beta-D-galactosyl-1,4-N-acetyl-D-glucosamine | cytosol | 2.4.1.87 | - | -
rxn03129 | FADH2 + 3alpha,7alpha-Dihydroxy-5beta-cholest-24-enoyl-CoA => FAD + 3alpha,7alpha-Dihydroxy-5beta-cholestanoyl-CoA | cytosol | 1.3.99.- | - | -
rxn03148 | FADH2 + 3alpha,7alpha,12alpha-Trihydroxy-5beta-cholest-24-enoyl-CoA => FAD + 3alpha,7alpha,12alpha-Trihydroxy-5beta-cholestanoyl-CoA | cytosol | 1.3.99.- | - | -
rxn03158: UDPgalactose:beta-D-galactosyl-beta-1,4-N-acetyl-D-glucosaminyl- | UDP-galactose + beta-D-Galactosyl-beta-1,4-N-acetyl-D-glucosaminylglycopeptide <=> UDP + alpha-D-Galactosyl-1,3-D-galactosylbeta-1,4-N-acetyglucosaminyl- glycopeptide | cytosol | 2.4.1.87 | - | -
rxn03264: ATP:L-methione S-adenosyltransferase | H2O + ATP + Selenomethionine <=> Phosphate + PPi + Se-Adenosylselenomethionine | cytosol | 2.5.1.6 | - | -
rxn03269: dTDP-6-deoxy-L-mannose:NADP+ 4-oxidoreductase | NADPH + H+ + GDP-4-oxo-L-rhamnose => NADP + GDP-L-rhamnose | cytosol | 1.1.1.133 | - | -
rxn03282 | NAD + 5beta-Cholestane-3alpha,7alpha,26-triol <=> NADH + H+ + 3alpha,7alpha-Dihydroxy-5beta-cholestan-26-al | cytosol | 1.1.1.1 | - | -
rxn03106: 3alpha,7alpha-Dihydroxy-5beta-cholestan-26-al:NAD+ oxidoreductase | H2O + NAD + 3alpha,7alpha-Dihydroxy-5beta-cholestan-26-al => NADH + 2 H+ + 3alpha,7alpha-Dihydroxy-5beta-cholestanate | cytosol | 1.2.1.3 | - | -